One subsystem of ST32122_grampos_2022gapclosed (jeremymchacon/comets_protocols), a genome-scale metabolic model of an organism or community that the file does not name: 13 reactions and 18 genes.
The model file names no subsystems; reactions are grouped by the subsystem or pathway that their identifiers have in BiGG, VMH, KEGG or MetaCyc, so a group may be only a fragment of its pathway.

1. Glycolaldehyde dehydrogenase, EC 1.2.1.21
   Glycolaldehyde + H2O + NAD+ => Glycolate + 2 H+ + NADH  (cytosol)
   Genes: G_ST2767716427 or ST2767717004 or ST2767721542

2. 2-amino-4-hydroxy-6-hydroxymethyldihydropteridine diphosphokinase
   ATP + 2 Amino 4 hydroxy 6 hydroxymethyl 7 8 dihydropteridine => AMP + H+ + 2 Amino 4 hydroxy 6 hydroxymethyl 7 8 dihydropteridine diphosphate C7H8N5O8P2  (cytosol)
   Genes: ST2767716986

3. Dihydropteroate synthase, EC 2.5.1.15
   4-Aminobenzoate + 2 Amino 4 hydroxy 6 hydroxymethyl 7 8 dihydropteridine diphosphate C7H8N5O8P2 => Dihydropteroate + Diphosphate  (cytosol)
   Genes: G_ST2767716199 or ST2767716983

4. Aminomethyltransferase, EC 2.1.2.10
   5-Formyltetrahydrofolate + H+ => H2O + 5,10-Methenyltetrahydrofolate  (cytosol)
   Genes: G_ST2767715857 or ST2767718256

5. Methenyltetrahydrofolate cyclohydrolase, EC 3.5.4.9
   H2O + 5,10-Methenyltetrahydrofolate <=> 10-Formyltetrahydrofolate + H+  (cytosol)
   Genes: G_ST2767713635 or ST2767716550

6. Formyltetrahydrofolate deformylase, EC 3.5.1.10
   10-Formyltetrahydrofolate + H2O => Formate + H+ + 5,6,7,8-Tetrahydrofolate  (cytosol)
   Genes: G_ST2767718033 or ST2767721932

7. Glycine Cleavage System, EC 2.1.2.10
   Glycine + NAD+ + 5,6,7,8-Tetrahydrofolate => CO2 + 5,10-Methylenetetrahydrofolate + NADH + Ammonium  (cytosol)
   Genes: G_ST2767715858 or ST2767720634 or (G_ST2767715857 and ST2767719522)

8. Methylenetetrahydrofolate dehydrogenase (NADP), EC 1.5.1.5
   5,10-Methylenetetrahydrofolate + NADP+ <=> 5,10-Methenyltetrahydrofolate + NADPH  (cytosol)
   Genes: G_ST2767713635 or ST2767716550

9. Tetrahydrofolate aminomethyltransferase, EC 2.1.2.10
   H2O + 5,10-Methenyltetrahydrofolate => 5-Formyltetrahydrofolate + H+  (cytosol)
   Genes: ST2767716520

10. 5 formethyltetrahydrofolate cyclo ligase, EC 6.3.3.2
   5-Formyltetrahydrofolate + ATP => ADP + 5,10-Methenyltetrahydrofolate + Phosphate  (cytosol)
   Genes: ST2767718256

11. Methylenetetrahydrofolate dehydrogenase  NAD, EC 1.5.1.15
   5,10-Methylenetetrahydrofolate + NAD+ => 5,10-Methenyltetrahydrofolate + NADH  (cytosol)
   Genes: G_ST2767713635 or ST2767716550 or ST2767721723

12. 5,10-methylenetetrahydrofolate reductase (NADH), EC 1.5.1.20
   2 H+ + 5,10-Methylenetetrahydrofolate + NADH => 5-Methyltetrahydrofolate + NAD+  (cytosol)
   Genes: ST2767719596

13. 5 10 methylenetetrahydrofolatereductase  NADPH, EC 1.5.1.20
   2 H+ + 5,10-Methylenetetrahydrofolate + NADPH => 5-Methyltetrahydrofolate + NADP+  (cytosol)
   Genes: ST2767719596

Subsystem: Folate Metabolism